AGORA2 Lactobacillus paracasei Zhang: Tetrahydrobiopterin metabolism
Organism: Lactobacillus paracasei Zhang
3 reactions and 1 gene.
Reactions are grouped by the subsystem they have in other AGORA2 strains.

1. 6, 7-Dihydropteridine Reductase (DHPR), EC 1.5.1.34
   6,7-dihydrobiopterin + proton + Nicotinamide adenine dinucleotide - reduced => Nicotinamide adenine dinucleotide + 5,6,7,8-tetrahydrobiopterin  (cytoplasm)
   Genes: LCAZH_RS06805
   MetaNetX MNXR97436

2. GTP Cyclohydrolase I (GTPCI), EC 3.5.4.16
   GTP + Water => 7,8-dihydroneopterin 3-triphosphate(4-) + Formate + proton  (cytoplasm)
   Rhea 17476; KEGG R00424; MetaNetX MNXR100453

3. NADPH:6, 7-Dihydropteridine Oxidoreductase Ec:1.5.1.34 (r0398)
   6,7-dihydrobiopterin + proton + Nicotinamide adenine dinucleotide phosphate - reduced => Nicotinamide adenine dinucleotide phosphate + 5,6,7,8-tetrahydrobiopterin  (cytoplasm)
   Genes: LCAZH_RS06805
   MetaNetX MNXR105334